Cysteine and methionine metabolism in Taylorella asinigenitalis 14/45
Subsystem of Path2Models BMID000000142579, a genome-scale metabolic model of Taylorella asinigenitalis 14/45. It holds 19 reactions and 14 genes.
The model assigns no subsystems; reactions are grouped by the KEGG pathway of their KEGG reaction, so a group may be only a fragment of its pathway. Arrows are two-way because the pipeline did not curate directions.

1. ATP:L-aspartate 4-phosphotransferase (MNXR861_i), EC 2.7.2.4
   ATP + L-aspartate(1-) <=> 4-phosphonato-L-aspartic acid(2-) + ADP  (intracellular)
   Genes: KUM_0370

2. L-Aspartate-4-semialdehyde:NADP+ oxidoreductase (phosphorylating) (MNXR832_i), EC 1.2.1.11
   H(+) + 4-phosphonato-L-aspartic acid(2-) + NADPH <=> L-aspartate 4-semialdehyde + NADP(+) + phosphate  (intracellular)
   Genes: KUM_0024

3. L-Homoserine:NAD+ oxidoreductase (MNXR3044_i), EC 1.1.1.3
   H(+) + NADH(2-) + L-aspartate 4-semialdehyde <=> L-homoserine zwitterion + NAD(+)  (intracellular)
   Genes: KUM_0474

4. L-homoserine:NADP+ oxidoreductase (MNXR3045_i), EC 1.1.1.3
   H(+) + L-aspartate 4-semialdehyde + NADPH <=> L-homoserine zwitterion + NADP(+)  (intracellular)
   Genes: KUM_0474

5. Acetyl-CoA:L-homoserine O-acetyltransferase (MNXR3046_i), EC 2.3.1.31
   CoA + O-acetyl-L-homoserine zwitterion <=> acetyl-CoA(4-) + L-homoserine zwitterion  (intracellular)
   Genes: KUM_1209

6. acetyl-CoA:L-serine O-acetyltransferase (MNXR4808_i), EC 2.3.1.30
   CoA + O-acetyl-L-serine zwitterion <=> acetyl-CoA(4-) + L-serine  (intracellular)
   Genes: KUM_1359

7. S-Adenosyl-L-homocysteine hydrolase (MNXR578_i), EC 3.3.1.1
   S-adenosyl-L-homocysteine + H2O <=> homocysteine zwitterion + adenosine  (intracellular)
   Genes: KUM_1216

8. 5-Methyltetrahydropteroyltri-L-glutamate:L-homocysteine S-methyltransferase (MNXR7613_i), EC 2.1.1.14
   homocysteine zwitterion + 5-methyltetrahydropteroyltri-L-glutamate(4-) <=> tetrahydropteroyltri-L-glutamate(4-) + L-methionine zwitterion  (intracellular)
   Genes: KUM_1290

9. R07396 (MNXR32571_i), EC 2.6.1.2, 2.6.1.42, 2.6.1.5, 2.6.1.57, 2.6.1.6, 2.6.1.73
   4-methylthio-2-oxobutanoate + L-glutamate <=> 2-oxoglutarate + L-methionine zwitterion  (intracellular)
   Genes: KUM_0043

10. ATP:L-methionine S-adenosyltransferase (MNXR3487_i), EC 2.5.1.6
   H2O + ATP + L-methionine zwitterion <=> diphosphate(3-) + S-adenosyl-L-methionine + phosphate  (intracellular)
   Genes: KUM_1215

11. S-Adenosyl-L-methionine:DNA (cytosine-5-)-methyltransferase (MNXR59724_i), EC 2.1.1.37
   H(+) + a DNA 5-methylcytosine + S-adenosyl-L-homocysteine <=> DNA-Cytosines + S-adenosyl-L-methionine  (intracellular)
   Genes: KUM_0692 or KUM_0828

12. S-Adenosyl-L-methionine:L-homocysteine S-methyltransferase (MNXR2929_i), EC 2.1.1.-, 2.1.1.10
   H(+) + S-adenosyl-L-homocysteine + L-methionine zwitterion <=> homocysteine zwitterion + S-adenosyl-L-methionine  (intracellular)
   Genes: KUM_1290

13. O-acetyl-L-homoserine:hydrogen sulfide S-(3-amino-3-carboxypropyl)transferase (MNXR30666_i), EC 2.5.1.49, 4.2.99.10, 4.2.99.8
   O-acetyl-L-homoserine zwitterion + hydrogen sulfide <=> homocysteine zwitterion + acetate  (intracellular)
   Genes: KUM_0146

14. O3-acetyl-L-serine:hydrogen-sulfide 2-amino-2-carboxyethyltransferase (MNXR30965_i), EC 2.5.1.47, 2.5.1.49, 2.5.1.65, 4.2.99.8
   acetate + L-cysteine zwitterion <=> O-acetyl-L-serine zwitterion + hydrogen sulfide  (intracellular)
   Genes: KUM_0846

15. O-acetyl-L-homoserine acetate-lyase (L-homocysteine forming) (MNXR14935_i), EC 2.5.1.49
   H(+) + thioredoxin + trioxidosulfanidosulfate(1-) + O-acetyl-L-homoserine zwitterion <=> homocysteine zwitterion + thioredoxin disulfide + acetate + HSO(3)(-)  (intracellular)
   Genes: KUM_0146

16. 5-Methyltetrahydrofolate:L-homocysteine S-methyltransferase (MNXR3495_i), EC 2.1.1.13, 2.1.1.14
   L-methionine zwitterion + (6S)-5,6,7,8-tetrahydrofolate <=> homocysteine zwitterion + 5-methyltetrahydrofolate(2-)  (intracellular)
   Genes: KUM_1290

17. Trimethylaminoacetate:L-homosysteine S-methyltransferase (MNXR949_i), EC 2.1.1.5
   homocysteine zwitterion + betaine <=> N,N-dimethylglycine zwitterion + L-methionine zwitterion  (intracellular)
   Genes: KUM_1290

18. L-Methionine:oxygen oxidoreductase (deaminating) (MNXR10201_i), EC 1.4.3.2
   H2O + dioxygen + L-methionine zwitterion <=> NH4(+) + hydrogen peroxide + 4-methylthio-2-oxobutanoate  (intracellular)
   Genes: KUM_0043

19. 3-Mercaptopyruvate:cyanide sulfurtransferase (MNXR5885_i), EC 2.8.1.2
   pyruvate + trioxidosulfanidosulfate(1-) <=> 3-mercaptopyruvate + HSO(3)(-)  (intracellular)
   Genes: KUM_0301